Pathway: Glycerophospholipid metabolism - Lacticaseibacillus paracasei ATCC 334
KEGG pathway lca00564
Organism: Lacticaseibacillus paracasei ATCC 334 (Prokaryotes > Bacteria > Bacilli > Lacticaseibacillus)
Genes are placed on KEGG's reference pathway by orthology. The organism may not use every step.
Only part of this genome's gene assignments is listed here.
Class: Metabolism > Lipid metabolism

Reactions
- Phosphatidate => CDP-diacylglycerol. CTP + Phosphatidate <=> Diphosphate + CDP-diacylglycerol (R01799, EC 2.7.7.41). Catalysed by phosphatidate cytidylyltransferase: LSEI_1581.
- 1,2-Diacyl-sn-glycerol => Phosphatidate. ATP + 1,2-Diacyl-sn-glycerol <=> ADP + Phosphatidate (R02240, EC 2.7.1.107). Catalysed by diacylglycerol kinase (ATP): LSEI_1060.
- sn-Glycerol 3-phosphate <=> Glycerone phosphate. sn-Glycerol 3-phosphate + NAD+ <=> Glycerone phosphate + NADH + H+ (R00842, EC 1.1.1.94). Catalysed by glycerol-3-phosphate dehydrogenase (NAD(P)+): LSEI_0947.
- 1-Acyl-sn-glycerol 3-phosphate => Phosphatidate. Phosphatidate + CoA <=> 1-Acyl-sn-glycerol 3-phosphate + Acyl-CoA (R02241, EC 2.3.1.51). Catalysed by 1-acyl-sn-glycerol-3-phosphate acyltransferase: LSEI_1589.
- sn-Glycerol 3-phosphate <=> Glycerone phosphate. sn-Glycerol 3-phosphate + NADP+ <=> Glycerone phosphate + NADPH + H+ (R00844, EC 1.1.1.94). Catalysed by glycerol-3-phosphate dehydrogenase (NAD(P)+): LSEI_0947.
- sn-Glycerol 3-phosphate <=> Glycerone phosphate. sn-Glycerol 3-phosphate + Oxygen <=> Glycerone phosphate + Hydrogen peroxide (R00846, EC 1.1.3.21). Catalysed by alpha-glycerophosphate oxidase: LSEI_0661.
- sn-Glycerol 3-phosphate => 1-Acyl-sn-glycerol 3-phosphate. Acyl phosphate + sn-Glycerol 3-phosphate <=> 1-Acyl-sn-glycerol 3-phosphate + Orthophosphate (R12241, EC 2.3.1.275). Catalysed by acyl phosphate:glycerol-3-phosphate acyltransferase: LSEI_1407.
- CDP-diacylglycerol => Phosphatidylglycerophosphate. CDP-diacylglycerol + sn-Glycerol 3-phosphate <=> CMP + Phosphatidylglycerophosphate (R01801, EC 2.7.8.5). Catalysed by CDP-diacylglycerol---glycerol-3-phosphate 3-phosphatidyltransferase: LSEI_0921.
- Phosphatidylglycerophosphate => Phosphatidylglycerol. Phosphatidylglycerophosphate + H2O <=> Phosphatidylglycerol + Orthophosphate (R02029, EC 3.1.3.27). Catalysed by phosphatidylglycerophosphatase: LSEI_1691.
- Phosphatidylglycerol => Cardiolipin. 2 Phosphatidylglycerol <=> Cardiolipin + Glycerol (R07390, EC 2.7.8.-). Catalysed by cardiolipin synthase A/B: LSEI_1464.
